One subsystem of Acidithiobacillus_caldus_AC_TK_SEED_model (wupeng1998/Acidithiobacillus-Ameehan), a genome-scale metabolic model of Acidithiobacillus caldus: 5 reactions and 7 genes.
The model file names no subsystems; reactions are grouped by the subsystem or pathway that their identifiers have in BiGG, VMH, KEGG or MetaCyc, so a group may be only a fragment of its pathway.

1. ATP:D-ribulose-5-phosphate 1-phosphotransferase, EC 2.7.1.19
   ATP + D-Ribulose5-phosphate <-> ADP + H+ + D-Ribulose 1,5-bisphosphate  (cytosol_0)
   Genes: fig|6666666.949552.peg.1253

2. 3 phospho D glycerate carboxy lyase dimerizing D ribulose 1 5 bisphosphate forming, EC 4.1.1.39
   H2O + CO2 + D-Ribulose 1,5-bisphosphate <-> 2 H+ + 2 3-Phosphoglycerate  (cytosol_0)
   Genes: fig|6666666.949552.peg.1143 or fig|6666666.949552.peg.1924 or fig|6666666.949552.peg.1925

3. Sedoheptulose 1,7-bisphosphate D-glyceraldehyde-3-phosphate-lyase, EC 4.1.2.-, 4.1.2.13
   Sedoheptulose 1,7-bisphosphate <-> Glycerone-phosphate + D-Erythrose4-phosphate  (cytosol_0)
   Genes: fig|6666666.949552.peg.1127

4. D Fructose 6 phosphate D glyceraldehyde 3 phosphate glycolaldehyde transferase, EC 2.2.1.1
   D-fructose-6-phosphate + Glyceraldehyde3-phosphate <-> D-Xylulose5-phosphate + D-Erythrose4-phosphate  (cytosol_0)
   Genes: fig|6666666.949552.peg.1123

5. Sedoheptulose 1,7-bisphosphate 1-phosphohydrolase, EC 3.1.3.11, 3.1.3.37
   H2O + Sedoheptulose 1,7-bisphosphate -> Phosphate + Sedoheptulose7-phosphate  (cytosol_0)
   Genes: fig|6666666.949552.peg.1552

Genes: fig|6666666.949552.peg.1253, fig|6666666.949552.peg.1127, fig|6666666.949552.peg.1552, fig|6666666.949552.peg.1143, fig|6666666.949552.peg.1924, fig|6666666.949552.peg.1925, fig|6666666.949552.peg.1123

Subsystem: Carbon fixation in photosynthetic organisms